Riboflavin metabolism in Schleiferilactobacillus shenzhenensis
Subsystem of Lactobacillus shenzhenensis LY-73 (Tjmoutinho/Lactobacillus), a genome-scale metabolic model of Schleiferilactobacillus shenzhenensis. It holds 3 reactions and 2 genes.
The model file names no subsystems; reactions are grouped by the subsystem or pathway that their identifiers have in BiGG, VMH, KEGG or MetaCyc, so a group may be only a fragment of its pathway.

reaction | equation | compartment | EC | gene rule | PMID
rxn00392_c: ATP:riboflavin 5'-phosphotransferase | ATP + Riboflavin <=> ADP + FMN + H+ | cytosol | 2.7.1.26 | 1231336_._3_._peg_._2152 and 1231336_._3_._peg_._2152 | -
rxn00122_c: ATP:FMN adenylyltransferase | ATP + FMN => PPi + FAD | cytosol | 2.7.7.2 | 1231336_._3_._peg_._2152 and 1231336_._3_._peg_._2152 | -
rxn02475_c: 2,5-Diamino-6-hydroxy-4-(5-phosphoribosylamino)-pyrimidine 2-aminohydrolase | H2O + H+ + 2,5-Diamino-6-(5'-phosphoribosylamino)-4-pyrimidineone => NH3 + 5-Amino-6--5-phosphoribosylaminouracil | cytosol | 3.5.4.26 | 1231336_._3_._peg_._64 | -